Porphyrin and chlorophyll metabolism in Saccharomyces cerevisiae S288C
Subsystem of ecYeastGEM_HiT (SysBioChalmers/workshops), a genome-scale metabolic model of Saccharomyces cerevisiae S288C. It holds 14 reactions and 13 genes.

1. 5-aminolevulinate synthase (No1) (r_0081No1)
   H+ [mitochondrion] + L-glycine [mitochondrion] + succinyl-CoA [mitochondrion] + 0.00042215 prot_P09950 [cytoplasm] -> 5-aminolevulinate [mitochondrion] + CO2 [mitochondrion] + CoA [mitochondrion]
   Genes: HEM1 [YDR232W]

2. glutamyl-tRNA synthetase (No1) (r_0479No1)
   ATP + L-glutamate + tRNA(Glu) + 0.00019984 prot_P46655 -> AMP + diphosphate + Glu-tRNA(Glu)  (cytoplasm)
   Genes: GUS1 [YGL245W]

3. glutamyl-tRNA synthetase (No1) (r_0480No1)
   ATP [mitochondrion] + L-glutamate [mitochondrion] + tRNA(Glu) [mitochondrion] + 0.00019984 prot_P48525 [cytoplasm] -> AMP [mitochondrion] + diphosphate [mitochondrion] + Glu-tRNA(Glu) [mitochondrion]
   Genes: MSE1 [YOL033W]

4. porphobilinogen synthase (No1) (r_0935No1)
   2 5-aminolevulinate + 0.00022447 prot_P05373 -> H+ + 2 H2O + porphobilinogen  (cytoplasm)
   Genes: HEM2 [YGL040C]

5. hydroxymethylbilane synthase (No1) (r_0557No1)
   H2O + 4 porphobilinogen + 0.0044444 prot_P28789 -> 4 ammonium + preuroporphyrinogen  (cytoplasm)
   Genes: HEM3 [YDL205C]

6. uroporphyrinogen-III synthase (No1) (r_1083No1)
   preuroporphyrinogen + 3.1211e-07 prot_P06174 -> H2O + uroporphyrinogen III  (cytoplasm)
   Genes: HEM4 [YOR278W]

7. uroporphyrinogen decarboxylase (uroporphyrinogen III) (No1) (r_1081No1)
   4 H+ + uroporphyrinogen III + 0.012494 prot_P32347 -> 4 CO2 + coproporphyrinogen III  (cytoplasm)
   Genes: HEM12 [YDR047W]

8. coproporphyrinogen oxidase (O2 required) (No1) (r_0304No1)
   coproporphyrinogen III + 2 H+ + oxygen + 0.01634 prot_P11353 -> 2 CO2 + 2 H2O + protoporphyrinogen  (cytoplasm)
   Genes: HEM13 [YDR044W]

9. uroporphyrinogen methyltransferase (No1) (r_1082No1)
   2 S-adenosyl-L-methionine + uroporphyrinogen III + 7.3099e-06 prot_P36150 -> H+ + precorrin-2 + 2 S-adenosyl-L-homocysteine  (cytoplasm)
   Genes: MET1 [YKR069W]

10. sirohydrochlorin dehydrogenase (No1) (r_0998No1)
   NAD + precorrin-2 + 1.2022e-05 prot_P15807 -> H+ + NADH + sirohydrochlorin  (cytoplasm)
   Genes: MET8 [YBR213W]

11. sirohydrochlorin ferrochetalase (No1) (r_0999No1)
   iron(2+) + sirohydrochlorin + 1.2022e-05 prot_P15807 -> 3 H+ + siroheme  (cytoplasm)
   Genes: MET8 [YBR213W]

12. protoporphyrinogen oxidase (No1) (r_0942No1)
   3 oxygen [mitochondrion] + 2 protoporphyrinogen [mitochondrion] + 0.00012684 prot_P40012 [cytoplasm] -> 6 H2O [mitochondrion] + 2 protoporphyrin [mitochondrion]
   Genes: HEM14 [YER014W]

13. ferrochelatase (No1) (r_0436No1)
   iron(2+) [mitochondrion] + protoporphyrin [mitochondrion] + 0.00092593 prot_P16622 [cytoplasm] -> ferroheme b [mitochondrion] + 2 H+ [mitochondrion]
   Genes: HEM15 [YOR176W]

14. Heme O synthase (No1) (r_0531No1)
   farnesyl diphosphate [mitochondrion] + ferroheme b [mitochondrion] + H2O [mitochondrion] + 8.4175e-05 prot_P21592 [cytoplasm] -> diphosphate [mitochondrion] + heme o [mitochondrion]
   Genes: COX10 [YPL172C]

Genes: HEM1, HEM13, HEM15, GUS1, MSE1, COX10, HEM3, HEM2, HEM14, MET8, HEM12, MET1, HEM4